# Biosynthesis of nucleotide sugars - Rickettsia rickettsii Iowa
KEGG pathway rrj01250
Organism: Rickettsia rickettsii Iowa (Prokaryotes > Bacteria > Alphaproteobacteria > Rickettsia)
The steps and any description are KEGG's general ones. This genome's genes are matched to them by orthology.
Class: Pathway map

CMP-KDO biosynthesis, ribulose-5P => CMP-KDO (module M00063, partly present)
1. D-Ribulose 5-phosphate => D-Arabinose 5-phosphate. D-Arabinose 5-phosphate <=> D-Ribulose 5-phosphate (R01530, EC 5.3.1.13). Catalysed by arabinose-5-phosphate isomerase: RrIowa_0791.
2. D-Arabinose 5-phosphate => 3-Deoxy-D-manno-octulosonate 8-phosphate. 3-Deoxy-D-manno-octulosonate 8-phosphate + Orthophosphate <=> Phosphoenolpyruvate + D-Arabinose 5-phosphate + H2O (R03254, EC 2.5.1.55). Catalysed by 2-dehydro-3-deoxyphosphooctonate aldolase (KDO 8-P synthase): RrIowa_0115.
3. 3-Deoxy-D-manno-octulosonate 8-phosphate => 3-Deoxy-D-manno-octulosonate. Reaction R03350. No gene is listed for this step.
4. 3-Deoxy-D-manno-octulosonate => CMP-3-deoxy-D-manno-octulosonate. CTP + 3-Deoxy-D-manno-octulosonate <=> Diphosphate + CMP-3-deoxy-D-manno-octulosonate (R03351, EC 2.7.7.38). Catalysed by 3-deoxy-manno-octulosonate cytidylyltransferase (CMP-KDO synthetase): RrIowa_0624.

GDP-Man biosynthesis, Man => GDP-Man (module M01015, partly present)
1. D-Mannose => D-Mannose 6-phosphate. Reaction R01326. No gene is listed for this step.
2. D-Mannose 6-phosphate <=> D-Mannose 1-phosphate (R01818, EC 5.4.2.8). Catalysed by phosphomannomutase: RrIowa_0786.
3. D-Mannose 1-phosphate => GDP-mannose. GTP + D-Mannose 1-phosphate <=> Diphosphate + GDP-mannose (R00885, EC 2.7.7.13). Catalysed by mannose-1-phosphate guanylyltransferase: RrIowa_1237.

Further reactions
N-Acetyl-alpha-D-glucosamine 1-phosphate => UDP-N-acetyl-alpha-D-glucosamine. UTP + N-Acetyl-alpha-D-glucosamine 1-phosphate <=> Diphosphate + UDP-N-acetyl-alpha-D-glucosamine (R00416, EC 2.7.7.23). Catalysed by UDP-N-acetylglucosamine pyrophosphorylase: RrIowa_0925.
UDP-N-acetyl-alpha-D-glucosamine => UDP-N-acetyl-3-(1-carboxyvinyl)-D-glucosamine. Phosphoenolpyruvate + UDP-N-acetyl-alpha-D-glucosamine <=> UDP-N-acetyl-3-(1-carboxyvinyl)-D-glucosamine + Orthophosphate (R00660, EC 2.5.1.7). Catalysed by UDP-N-acetylglucosamine 1-carboxyvinyltransferase: RrIowa_1050.
UDP-N-acetyl-3-(1-carboxyvinyl)-D-glucosamine => UDP-N-acetylmuramate. UDP-N-acetylmuramate + NAD+ <=> UDP-N-acetyl-3-(1-carboxyvinyl)-D-glucosamine + NADH + H+ (R03191, EC 1.3.1.98). Catalysed by UDP-N-acetylmuramate dehydrogenase: RrIowa_0402.
UDP-N-acetyl-3-(1-carboxyvinyl)-D-glucosamine => UDP-N-acetylmuramate. UDP-N-acetylmuramate + NADP+ <=> UDP-N-acetyl-3-(1-carboxyvinyl)-D-glucosamine + NADPH + H+ (R03192, EC 1.3.1.98). Catalysed by UDP-N-acetylmuramate dehydrogenase: RrIowa_0402.
dTDP-4-dehydro-beta-L-rhamnose => dTDP-L-rhamnose. dTDP-L-rhamnose + NADP+ <=> dTDP-4-dehydro-beta-L-rhamnose + NADPH + H+ (R02777, EC 1.1.1.133). Catalysed by dTDP-4-dehydrorhamnose reductase: RrIowa_0546.
UDP-glucose => UDP-glucuronate. UDP-glucose + H2O + 2 NAD+ <=> UDP-glucuronate + 2 NADH + 2 H+ (R00286, EC 1.1.1.22). Catalysed by UDPglucose 6-dehydrogenase: RrIowa_1420.
UDP-N-acetyl-alpha-D-glucosamine <=> UDP-N-acetyl-D-mannosamine (R00420, EC 5.1.3.14). Catalysed by UDP-N-acetylglucosamine 2-epimerase (non-hydrolysing): RrIowa_0548.
UDP-glucose <=> UDP-alpha-D-galactose (R00291, EC 5.1.3.2). Catalysed by UDP-glucose 4-epimerase: RrIowa_0547.
